One subsystem of Akkermansia muciniphila ATCC BAA 835 (maitevs/proyecto_redes), a genome-scale metabolic model of Akkermansia muciniphila: 6 reactions and 10 genes.
The model file names no subsystems; reactions are grouped by the subsystem or pathway that their identifiers have in BiGG, VMH, KEGG or MetaCyc, so a group may be only a fragment of its pathway.

1. RE3009C
   Phosphoadenosine phosphosulfate + Reduced thioredoxin -> 2 H+ + Adenosine 3,5-bismonophosphate(4-) + Sulfite + Oxidized thioredoxin  (cytosol)
   Genes: 349741_23_peg_1533 and 349741_23_peg_1533

2. Cysteine synthase (Thiosulfate)
   O-Acetylserine + Reduced thioredoxin + Thiosulfate(2-) <-> Acetate + L-cysteine + H+ + Sulfite + Oxidized thioredoxin  (cytosol)
   Genes: 349741_23_peg_1534 or 349741_23_peg_2387

3. L-methionine-S-oxide reductase, reversible
   L-Methionine Sulfoxide + Reduced thioredoxin <-> H2O + L-methionine + Oxidized thioredoxin  (cytosol)
   Genes: 349741_23_peg_1074

4. Serine acetyltransferase (EC 2.3.1.30)
   Acetyl-CoA + L-serine -> O-Acetylserine + CoA  (cytosol)
   Genes: 349741_6_438_4_peg or 349741_6_595_1_peg or 349741_6_839_4_peg

5. L-Serine Ammonia-Lyase Ec:4.3.1.17
   L-serine -> Ammonium + Pyruvate  (cytosol)
   Genes: 349741_23_peg_1498

6. Adenosylhomocysteinase
   S-Adenosyl-L-homocysteine + H2O <-> Adenosine + L-homocysteine  (cytosol)
   Genes: 349741_23_peg_968 or 349741_23_peg_1260

Subsystem: Methionine and cysteine metabolism